One subsystem of Path2Models BMID000000141812, a genome-scale metabolic model of Arthromitus sp. (strain SFB-mouse-Japan): 5 reactions and 2 genes.
The model assigns no subsystems; reactions are grouped by the KEGG pathway of their KEGG reaction, so a group may be only a fragment of its pathway. Arrows are two-way because the pipeline did not curate directions.

1. L-Phenylalanine:2-oxoglutarate aminotransferase, EC 2.6.1.1, 2.6.1.24, 2.6.1.42, 2.6.1.5, 2.6.1.57, 2.6.1.58, 2.6.1.60, 2.6.1.7, 2.6.1.9
   2-oxoglutarate + L-phenylalanine <-> keto-phenylpyruvate + L-glutamate  (intracellular)
   Genes: SFBM_0761

2. L-phenylalanine:NAD+ oxidoreductase (deaminating), EC 1.4.1.20, 1.4.1.9
   H2O + NAD(+) + L-phenylalanine <-> H(+) + NADH(2-) + NH4(+) + keto-phenylpyruvate  (intracellular)
   Genes: SFBM_0761

3. acetaldehyde:NAD+ oxidoreductase (CoA-acetylating), EC 1.2.1.10
   H(+) + NADH(2-) + acetyl-CoA(4-) <-> CoA + acetaldehyde + NAD(+)  (intracellular)
   Genes: SFBM_1344

4. L-Phenylalanine:oxygen oxidoreductase (deaminating), EC 1.4.3.2
   H2O + dioxygen + L-phenylalanine <-> NH4(+) + keto-phenylpyruvate + hydrogen peroxide  (intracellular)
   Genes: SFBM_0761

5. L-phenylalanine:pyruvate aminotransferase, EC 2.6.1.58
   pyruvate + L-phenylalanine <-> keto-phenylpyruvate + L-alanine zwitterion  (intracellular)
   Genes: SFBM_0761

Genes: SFBM_0761, SFBM_1344

Subsystem: Phenylalanine metabolism